Starch and sucrose metabolism in Tannerella forsythia 92A2
Subsystem of 203275.8 (emmamglass/ProbioticsAndWomensHealth), a genome-scale metabolic model of Tannerella forsythia 92A2. It holds 7 reactions and 17 genes.
The model file names no subsystems; reactions are grouped by the subsystem or pathway that their identifiers have in BiGG, VMH, KEGG or MetaCyc, so a group may be only a fragment of its pathway.
Identifiers like cpf:CPF_1087 are KEGG genes, often of other species, which seem to stand in for this genome's matching genes.

1. 1,4-alpha-D-Glucan:orthophosphate alpha-D-glucosyltransferase, EC 2.4.1.1
   Glucose-1-phosphate + Amylose <=> Starch + Phosphate  (cytosol)
   Genes: cpf:CPF_1087 or tfo:BFO_2501 or tfo:BFO_3305 or dys:G7050_14985 or let:O77CONTIG1_04657

2. Hexokinase, EC 2.7.1.1, 2.7.1.4
   FRUCTOSE + ATP <=> ADP + H+ + 6-O-phosphonato-beta-D-fructofuranose  (cytosol)
   Genes: bme:BMEI1779 or bzg:C4H11_04880 or tfo:BFO_1036

3. D-Glucoside glucohydrolase, EC 3.2.1.21
   D-Glucoside + H2O <=> ROH + D-Glucose  (cytosol)
   Genes: bis:DXK01_002960 or tfo:BFO_2182 or ttu:TERTU_3750 or tfo:BFO_0699 or salh:HMF8227_00894

4. Cellobiose Glucohydrolase, EC 3.2.1.21
   CELB + H2O <=> 2 beta-D-Glucose  (cytosol)
   Genes: bis:DXK01_002960 or tfo:BFO_2182 or ttu:TERTU_3750 or tfo:BFO_0699 or salh:HMF8227_00894

5. UDP glucuronic epimerase, EC 5.1.3.6
   UDPglucuronate <=> UDPgalacturonate  (cytosol)
   Genes: deo:CAY53_10930

6. beta-D-Glucose 1-phosphate 1,6-phosphomutase, EC 5.4.2.6
   beta-D-Glucose 1-phosphate <=> beta-D-Glucose 6-phosphate  (cytosol)
   Genes: bvu:BVU_2745 or dys:G7050_16085

7. Udp-Glucuronate Decarboxylase, EC 4.1.1.35
   H+ + UDPglucuronate => UDP-xylose + CO2  (cytosol)
   Genes: tfo:BFO_2248

Genes: cpf:CPF_1087, tfo:BFO_2501, tfo:BFO_3305, dys:G7050_14985, let:O77CONTIG1_04657, bme:BMEI1779, bzg:C4H11_04880, tfo:BFO_1036, bis:DXK01_002960, tfo:BFO_2182, ttu:TERTU_3750, tfo:BFO_0699, salh:HMF8227_00894, deo:CAY53_10930, bvu:BVU_2745, dys:G7050_16085, tfo:BFO_2248